A KEGG organism pathway
Organism: Pseudomonas aeruginosa PAO1-VE2 (Prokaryotes > Bacteria > other Gammaproteobacteria > Pseudomonas) (part 3 of 3)
Projected from a reference pathway through KEGG orthologs, so not all of it need apply to this organism.

## Further reactions
* Phosphatidate <=> CDP-diacylglycerol. CTP + Phosphatidate <=> Diphosphate + CDP-diacylglycerol (R01799, EC 2.7.7.41). Catalysed by phosphatidate cytidylyltransferase: N296_2608, N296_3775.
* CDP-diacylglycerol <=> Phosphatidylcholine. CDP-diacylglycerol + Choline <=> CMP + Phosphatidylcholine (R05794, EC 2.7.8.24). Catalysed by phosphatidylcholine synthase: N296_3983.
* Phosphatidate <=> 1-Acyl-sn-glycerol 3-phosphate. Phosphatidate + CoA <=> 1-Acyl-sn-glycerol 3-phosphate + Acyl-CoA (R02241, EC 2.3.1.51). Catalysed by 1-acyl-sn-glycerol-3-phosphate acyltransferase: N296_5.
* Phosphatidylcholine <=> 1,2-Diacyl-sn-glycerol. Phosphatidylcholine + H2O <=> 1,2-Diacyl-sn-glycerol + Choline phosphate (R01312, EC 3.1.4.3). Catalysed by phospholipase C: N296_3438, N296_871.
* 1,2-Diacyl-sn-glycerol <=> Phosphatidate. ATP + 1,2-Diacyl-sn-glycerol <=> ADP + Phosphatidate (R02240, EC 2.7.1.107). Catalysed by diacylglycerol kinase (ATP): N296_3727.
* Phosphatidylethanolamine <=> 1,2-Diacyl-sn-glycerol. Phosphatidylethanolamine + H2O <=> 1,2-Diacyl-sn-glycerol + Ethanolamine phosphate (R02052, EC 3.1.4.3). Catalysed by phospholipase C: N296_3438, N296_871.
* ADP <=> ATP. ATP + NDP <=> ADP + Nucleoside triphosphate (R00331, EC 2.7.4.6). Catalysed by nucleoside-diphosphate kinase: ndk (N296_3932).
* L-Glutamate 5-semialdehyde <=> L-Glutamyl 5-phosphate. L-Glutamate 5-semialdehyde + Orthophosphate + NADP+ <=> L-Glutamyl 5-phosphate + NADPH + H+ (R03313, EC 1.2.1.41). Catalysed by glutamate-5-semialdehyde dehydrogenase: proA (N296_4136).
* N-Acetyl-L-glutamate 5-semialdehyde <=> N-Acetyl-L-glutamate 5-phosphate. N-Acetyl-L-glutamate 5-semialdehyde + Orthophosphate + NADP+ <=> N-Acetyl-L-glutamate 5-phosphate + NADPH + H+ (R03443, EC 1.2.1.38). Catalysed by N-acetyl-gamma-glutamyl-phosphate reductase: argC (N296_676).
* L-Ornithine <=> Putrescine. L-Ornithine <=> Putrescine + CO2 (R00670, EC 4.1.1.17). Catalysed by ornithine decarboxylase: N296_4665.
* S-Adenosylmethioninamine + Putrescine <=> Spermidine. S-Adenosylmethioninamine + Putrescine <=> 5'-Methylthioadenosine + Spermidine (R01920, EC 2.5.1.16). Catalysed by spermidine synthase: speE (N296_1734), speE (N296_4939).
* sn-Glycerol 3-phosphate <=> Glycerone phosphate. sn-Glycerol 3-phosphate + NAD+ <=> Glycerone phosphate + NADH + H+ (R00842, EC 1.1.1.94). Catalysed by glycerol-3-phosphate dehydrogenase (NAD(P)+): N296_1659.
* sn-Glycerol 3-phosphate <=> Glycerone phosphate. sn-Glycerol 3-phosphate + NADP+ <=> Glycerone phosphate + NADPH + H+ (R00844, EC 1.1.1.94). Catalysed by glycerol-3-phosphate dehydrogenase (NAD(P)+): N296_1659.
* sn-Glycerol 3-phosphate <=> Glycerone phosphate. sn-Glycerol 3-phosphate + FAD <=> Glycerone phosphate + FADH2 (R00848, EC 1.1.5.3). Catalysed by glycerol-3-phosphate dehydrogenase: N296_1531, N296_3131, N296_3708.
* sn-Glycerol 3-phosphate <=> 1-Acyl-sn-glycerol 3-phosphate. sn-Glycerol 3-phosphate + Acyl-CoA <=> 1-Acyl-sn-glycerol 3-phosphate + CoA (R00851, EC 2.3.1.15). Catalysed by glycerol-3-phosphate O-acyltransferase: plsB (N296_3797).
* sn-Glycerol 3-phosphate <=> 1-Acyl-sn-glycerol 3-phosphate. Acyl phosphate + sn-Glycerol 3-phosphate <=> 1-Acyl-sn-glycerol 3-phosphate + Orthophosphate (R12241, EC 2.3.1.275). Catalysed by acyl phosphate:glycerol-3-phosphate acyltransferase: plsY (N296_596).
* D-Ribulose 5-phosphate <=> D-Xylulose 5-phosphate (R01529, EC 5.1.3.1). Catalysed by ribulose-phosphate 3-epimerase: rpe (N296_622).
* 2-Polyprenyl-6-methoxyphenol <=> 2-Polyprenyl-6-methoxy-1,4-benzoquinone. 2-Polyprenyl-6-methoxyphenol + Oxygen <=> 2-Polyprenyl-6-methoxy-1,4-benzoquinone + H2O (R08773, EC 1.14.13.-). Catalysed by 2-octaprenyl-6-methoxyphenol hydroxylase: ubiH.
* 2-Polyprenyl-6-methoxy-1,4-benzoquinone <=> 2-Polyprenyl-3-methyl-6-methoxy-1,4-benzoquinone. 2-Polyprenyl-6-methoxy-1,4-benzoquinone + S-Adenosyl-L-methionine <=> 2-Polyprenyl-3-methyl-6-methoxy-1,4-benzoquinone + S-Adenosyl-L-homocysteine (R08774). Catalysed by demethylmenaquinone methyltransferase / 2-methoxy-6-polyprenyl-1,4-benzoquinol methylase: N296_5236.
* 2-Polyprenyl-3-methyl-6-methoxy-1,4-benzoquinone <=> 2-Polyprenyl-3-methyl-5-hydroxy-6-methoxy-1,4-benzoquinone. 2-Polyprenyl-3-methyl-6-methoxy-1,4-benzoquinone + Reduced acceptor + Oxygen <=> 2-Polyprenyl-3-methyl-5-hydroxy-6-methoxy-1,4-benzoquinone + Acceptor + H2O (R08775, EC 1.14.13.-). Catalysed by 3-demethoxyubiquinol 3-hydroxylase: coq7.
* D-Fructose 1,6-bisphosphate <=> Glycerone phosphate + D-Glyceraldehyde 3-phosphate (R01068, EC 4.1.2.13). Catalysed by fructose-bisphosphate aldolase, class II: fba (N296_568).
* D-Glyceraldehyde 3-phosphate <=> Glycerone phosphate (R01015, EC 5.3.1.1). Catalysed by triosephosphate isomerase (TIM): tpiA (N296_4913).
* D-Glyceraldehyde 3-phosphate <=> 3-Phospho-D-glyceroyl phosphate. D-Glyceraldehyde 3-phosphate + Orthophosphate + NAD+ <=> 3-Phospho-D-glyceroyl phosphate + NADH + H+ (R01061, EC 1.2.1.12). Catalysed by glyceraldehyde 3-phosphate dehydrogenase (phosphorylating): gap (N296_3107), gap (N296_3306).
* D-Glyceraldehyde 3-phosphate + D-Fructose 6-phosphate <=> D-Erythrose 4-phosphate + D-Xylulose 5-phosphate. D-Fructose 6-phosphate + D-Glyceraldehyde 3-phosphate <=> D-Erythrose 4-phosphate + D-Xylulose 5-phosphate (R01067, EC 2.2.1.1). Catalysed by transketolase: tkt (N296_561).
* D-Glyceraldehyde 3-phosphate + Sedoheptulose 7-phosphate <=> D-Xylulose 5-phosphate + D-Ribose 5-phosphate. Sedoheptulose 7-phosphate + D-Glyceraldehyde 3-phosphate <=> D-Ribose 5-phosphate + D-Xylulose 5-phosphate (R01641, EC 2.2.1.1). Catalysed by transketolase: tkt.
* D-Ribose 5-phosphate <=> 5-Phospho-alpha-D-ribose 1-diphosphate. ATP + D-Ribose 5-phosphate <=> AMP + 5-Phospho-alpha-D-ribose 1-diphosphate (R01049, EC 2.7.6.1). Catalysed by ribose-phosphate pyrophosphokinase: prs (N296_4826).
* D-Ribose 5-phosphate <=> D-Ribulose 5-phosphate (R01056, EC 5.3.1.6). Catalysed by ribose 5-phosphate isomerase A: rpiA (N296_338).
* D-Glyceraldehyde 3-phosphate + Sedoheptulose 7-phosphate <=> D-Erythrose 4-phosphate + D-Fructose 6-phosphate. Sedoheptulose 7-phosphate + D-Glyceraldehyde 3-phosphate <=> D-Erythrose 4-phosphate + D-Fructose 6-phosphate (R08575, EC 2.2.1.2). Catalysed by transaldolase: tal (N296_2896).
* D-Fructose 6-phosphate <=> D-Fructose 1,6-bisphosphate. D-Fructose 1,6-bisphosphate + H2O <=> D-Fructose 6-phosphate + Orthophosphate (R00762, EC 3.1.3.11). Catalysed by fructose-1,6-bisphosphatase I: N296_5283.
* L-2-Aminoadipate <=> 2-Oxoadipate. L-2-Aminoadipate + 2-Oxoglutarate <=> 2-Oxoadipate + L-Glutamate (R01939, EC 2.6.1.39). Catalysed by 2-aminoadipate transaminase: N296_1700.
* 2-Oxoadipate <=> Glutaryl-CoA. 2-Oxoadipate + CoA + NAD+ <=> Glutaryl-CoA + CO2 + NADH + H+ (R01933, EC 1.2.1.-). Catalysed by dihydrolipoyl dehydrogenase: lpdA; 2-oxoglutarate dehydrogenase E2 component (dihydrolipoamide succinyltransferase): sucB.
* Glutaryl-CoA <=> Crotonoyl-CoA. Glutaryl-CoA + Electron-transferring flavoprotein <=> Crotonoyl-CoA + Reduced electron-transferring flavoprotein + CO2 (R02488, EC 1.3.8.6). Catalysed by glutaryl-CoA dehydrogenase: N296_457.
* Indole <=> L-Tryptophan. L-Serine + Indole <=> L-Tryptophan + H2O (R00674, EC 4.2.1.20). Catalysed by tryptophan synthase alpha chain: trpA; tryptophan synthase beta chain: trpB.
* S-Adenosyl-L-methionine <=> S-Adenosylmethioninamine. S-Adenosyl-L-methionine + H+ <=> S-Adenosylmethioninamine + CO2 (R00178, EC 4.1.1.50). Catalysed by S-adenosylmethionine decarboxylase: speD (N296_4938), speD (N296_668).
* (2-Aminobenzoyl)acetate <=> 2-Hydroxylaminobenzoylacetate (R13729). Catalysed by 2-aminobenzoylacetate monooxygenase: N296_4322.
* Urea <=> Urea-1-carboxylate. ATP + Urea + HCO3- <=> ADP + Orthophosphate + Urea-1-carboxylate (R00774, EC 6.3.4.6). Catalysed by urea/guanidine carboxylase: N296_507.
* L-Arginine <=> L-Citrulline. L-Arginine + H2O <=> L-Citrulline + Ammonia (R00552, EC 3.5.3.6). Catalysed by arginine deiminase: arcA (N296_5348).
* L-Arginine <=> Agmatine. L-Arginine <=> Agmatine + CO2 (R00566, EC 4.1.1.19). Catalysed by arginine decarboxylase: N296_1873; arginine decarboxylase: speA (N296_5008).
* Agmatine <=> N-Carbamoylputrescine. Agmatine + H2O <=> N-Carbamoylputrescine + Ammonia (R01416, EC 3.5.3.12). Catalysed by agmatine deiminase: aguA (N296_298).
* Prephenate <=> 3-(4-Hydroxyphenyl)pyruvate. Prephenate + NAD+ <=> 3-(4-Hydroxyphenyl)pyruvate + CO2 + NADH + H+ (R01728, EC 1.3.1.12). Catalysed by cyclohexadieny/prephenate dehydrogenase / 3-phosphoshikimate 1-carboxyvinyltransferase: aroA.
* Isocitrate <=> Oxalosuccinate. Isocitrate + NADP+ <=> Oxalosuccinate + NADPH + H+ (R01899, EC 1.1.1.42). Catalysed by isocitrate dehydrogenase: icd (N296_2703), N296_2704.
* Oxalosuccinate <=> 2-Oxoglutarate. Oxalosuccinate <=> 2-Oxoglutarate + CO2 (R00268, EC 1.1.1.42). Catalysed by isocitrate dehydrogenase: icd, N296_2704.
* (S)-Malate <=> Oxaloacetate. (S)-Malate + Quinone <=> Oxaloacetate + Hydroquinone (R00361, EC 1.1.5.4). Catalysed by malate dehydrogenase (quinone): mqo (N296_3575), mqo (N296_4795).
* (S)-Malate <=> Fumarate. (S)-Malate <=> Fumarate + H2O (R01082, EC 4.2.1.2). Catalysed by fumarate hydratase, class I: N296_4475; fumarate hydratase, class II: N296_4616, fumC (N296_881).
* D-Glucose 1-phosphate <=> alpha-D-Glucose 6-phosphate (R00959, EC 5.4.2.2). Catalysed by phosphomannomutase / phosphoglucomutase: algC.
* alpha-D-Glucose 6-phosphate <=> beta-D-Glucose 6-phosphate (R02739, EC 5.1.3.15, 5.3.1.9). Catalysed by glucose-6-phosphate 1-epimerase: N296_5608; glucose-6-phosphate isomerase: N296_4896.
* beta-D-Glucose 6-phosphate <=> D-Glucono-1,5-lactone 6-phosphate. beta-D-Glucose 6-phosphate + NADP+ <=> D-Glucono-1,5-lactone 6-phosphate + NADPH + H+ (R02736, EC 1.1.1.363, 1.1.1.49). Catalysed by glucose-6-phosphate 1-dehydrogenase: zwf (N296_3294), zwf (N296_5626).
* D-Glucono-1,5-lactone 6-phosphate <=> 6-Phospho-D-gluconate. D-Glucono-1,5-lactone 6-phosphate + H2O <=> 6-Phospho-D-gluconate (R02035, EC 3.1.1.31). Catalysed by 6-phosphogluconolactonase: pgl (N296_3293); 6-phosphogluconolactonase: N296_4336.
* beta-D-Glucose 6-phosphate <=> D-Glucono-1,5-lactone 6-phosphate. beta-D-Glucose 6-phosphate + NAD+ <=> D-Glucono-1,5-lactone 6-phosphate + NADH + H+ (R10907, EC 1.1.1.363). Catalysed by glucose-6-phosphate 1-dehydrogenase: zwf.
* alpha-D-Glucose 6-phosphate <=> beta-D-Fructose 6-phosphate (R02740, EC 5.3.1.9). Catalysed by glucose-6-phosphate isomerase: N296_4896.
* alpha-D-Glucose 6-phosphate <=> D-Fructose 6-phosphate (R13199, EC 5.3.1.9). Catalysed by glucose-6-phosphate isomerase: N296_4896.
* D-Glucose 1-phosphate <=> D-Glucose 6-phosphate (R08639, EC 5.4.2.2). Catalysed by phosphomannomutase / phosphoglucomutase: algC.
* D-Glucose 6-phosphate <=> D-Glucose. ATP + D-Glucose <=> ADP + D-Glucose 6-phosphate (R00299, EC 2.7.1.2). Catalysed by glucokinase: glk (N296_3304).
* D-Gluconic acid <=> 6-Phospho-D-gluconate. ATP + D-Gluconic acid <=> ADP + 6-Phospho-D-gluconate (R01737, EC 2.7.1.12). Catalysed by gluconokinase: N296_2394.
* D-Glucose <=> D-Glucono-1,5-lactone. D-Glucose + Ubiquinone <=> D-Glucono-1,5-lactone + Ubiquinol (R06620, EC 1.1.5.2). Catalysed by quinoprotein glucose dehydrogenase: N296_2363.
* D-Glucose 6-phosphate <=> D-Fructose 6-phosphate (R00771, EC 5.3.1.9). Catalysed by glucose-6-phosphate isomerase: N296_4896.
* 1D-myo-Inositol 3-phosphate <=> myo-Inositol. 1D-myo-Inositol 3-phosphate + H2O <=> myo-Inositol + Orthophosphate (R01187, EC 3.1.3.25). Catalysed by myo-inositol-1(or 4)-monophosphatase: N296_3943.
* Starch <=> D-Glucose 1-phosphate. Starch + Orthophosphate <=> Amylose + D-Glucose 1-phosphate (R02111, EC 2.4.1.1). Catalysed by glycogen phosphorylase: glgP (N296_2212); 4-alpha-glucanotransferase: malQ (N296_2233).
* Starch <=> Maltose + Dextrin. Starch <=> Dextrin + Maltose (R02112, EC 3.2.1.1). Catalysed by maltose alpha-D-glucosyltransferase / alpha-amylase: treS (N296_2222).
* Maltodextrin <=> Maltose. Maltodextrin + H2O <=> Maltose (R11262, EC 3.2.1.1). Catalysed by maltose alpha-D-glucosyltransferase / alpha-amylase: treS.
* alpha,alpha-Trehalose <=> D-Glucose. alpha,alpha-Trehalose + H2O <=> 2 D-Glucose (R00010, EC 3.2.1.28). Catalysed by alpha,alpha-trehalase: N296_2488.
* L-Homoserine <=> O-Succinyl-L-homoserine. Succinyl-CoA + L-Homoserine <=> CoA + O-Succinyl-L-homoserine (R01777, EC 2.3.1.46). Catalysed by homoserine O-acetyltransferase/O-succinyltransferase: metX (N296_400).
* Succinate <=> Succinyl-CoA. ATP + Succinate + CoA <=> ADP + Orthophosphate + Succinyl-CoA (R00405, EC 6.2.1.5). Catalysed by succinyl-CoA synthetase alpha subunit: sucD (N296_1634); succinyl-CoA synthetase beta subunit: sucC (N296_1633).
* Succinate <=> Fumarate. Quinone + Succinate <=> Hydroquinone + Fumarate (R02164, EC 1.3.5.1). Catalysed by succinate dehydrogenase flavoprotein subunit: sdhA (N296_1628); succinate dehydrogenase iron-sulfur subunit: N296_1629; succinate dehydrogenase cytochrome b subunit: sdhC (N296_1626); succinate dehydrogenase membrane anchor subunit: sdhD (N296_1627).
* Succinate <=> Succinyl-CoA. Succinyl-CoA + Acetate <=> Acetyl-CoA + Succinate (R10343, EC 2.8.3.18). Catalysed by succinyl-CoA:acetate CoA-transferase: N296_5633.
* L-Threonine <=> Glycine. L-Threonine <=> Glycine + Acetaldehyde (R00751, EC 4.1.2.48). Catalysed by threonine aldolase: ltaE (N296_5599), N296_930.
* L-Threonine <=> 2-Oxobutanoate. L-Threonine <=> 2-Oxobutanoate + Ammonia (R00996, EC 4.3.1.19). Catalysed by threonine dehydratase: ilvA, N296_878.
* beta-Citronellol <=> (R)-(+)-Citronellal. beta-Citronellol + NAD+ <=> (R)-(+)-Citronellal + NADH + H+ (R10125, EC 1.1.1.-). Catalysed by citronellol/citronellal dehydrogenase: N296_2990; citronellol/citronellal dehydrogenase: N296_2995.
* Penicillin <=> 6-Aminopenicillanate. Penicillin + H2O <=> Carboxylate + 6-Aminopenicillanate (R02170, EC 3.5.1.11). Catalysed by penicillin G amidase: N296_1953, N296_311.
* Fe-coproporphyrin III <=> Coproporphyrin III. Fe-coproporphyrin III + 2 H+ <=> Coproporphyrin III + Fe2+ (R11329, EC 4.99.1.9). Catalysed by protoporphyrin/coproporphyrin ferrochelatase: hemH.
* Aminofructose 6-phosphate <=> Iminoerythrose 4-phosphate. Aminofructose 6-phosphate + D-Ribose 5-phosphate <=> Iminoerythrose 4-phosphate + Sedoheptulose 7-phosphate (R06590, EC 2.2.1.1). Catalysed by transketolase: tkt.
* AMP <=> ADP. ATP + AMP <=> 2 ADP (R00127, EC 2.7.4.3). Catalysed by adenylate kinase: adk (N296_3810).
* IMP <=> 1-(5'-Phosphoribosyl)-5-formamido-4-imidazolecarboxamide. IMP + H2O <=> 1-(5'-Phosphoribosyl)-5-formamido-4-imidazolecarboxamide (R01127, EC 3.5.4.10). Catalysed by phosphoribosylaminoimidazolecarboxamide formyltransferase / IMP cyclohydrolase: purH (N296_5024).
* IMP <=> Xanthosine 5'-phosphate. IMP + NAD+ + H2O <=> Xanthosine 5'-phosphate + NADH + H+ (R01130, EC 1.1.1.205). Catalysed by IMP dehydrogenase: guaB (N296_3894).
* Xanthosine 5'-phosphate <=> Xanthine. Xanthosine 5'-phosphate + Diphosphate <=> Xanthine + 5-Phospho-alpha-D-ribose 1-diphosphate (R02142, EC 2.4.2.22, 2.4.2.8). Catalysed by hypoxanthine phosphoribosyltransferase: N296_4800; xanthine phosphoribosyltransferase: xpt (N296_5478).
* Xanthosine 5'-phosphate <=> Xanthosine. Xanthosine 5'-phosphate + H2O <=> Xanthosine + Orthophosphate (R02719, EC 3.1.3.5). Catalysed by 5'/3'-nucleotidase: surE (N296_3749).
* Xanthosine <=> Xanthine. Xanthosine + Orthophosphate <=> Xanthine + alpha-D-Ribose 1-phosphate (R02297, EC 2.4.2.1). Catalysed by purine/pyrimidine-nucleoside phosphorylase: N296_1618.
* L-Asparagine <=> L-Aspartate. L-Asparagine + H2O <=> L-Aspartate + Ammonia (R00485, EC 3.5.1.1, 3.5.1.38). Catalysed by L-asparaginase: N296_2326; glutamin-(asparagin-)ase: ansB.
* Sulfate <=> Adenylyl sulfate. ATP + Sulfate <=> Diphosphate + Adenylyl sulfate (R00529, EC 2.7.7.4). Catalysed by bifunctional enzyme CysN/CysC: cysN_C (N296_4587); sulfate adenylyltransferase subunit 2: cysD (N296_4588).
* L-Asparagine <=> L-Aspartate. ATP + L-Aspartate + L-Glutamine + H2O <=> AMP + Diphosphate + L-Asparagine + L-Glutamate (R00578, EC 6.3.5.4). Catalysed by asparagine synthase (glutamine-hydrolysing): asnB (N296_2149), asnB (N296_3582), asnB (N296_55).
* N-Acetylornithine <=> L-Ornithine. N-Acetylornithine + H2O <=> Acetate + L-Ornithine (R00669, EC 3.5.1.16). Catalysed by acetylornithine deacetylase: argE (N296_5383), argE (N296_5574).
* Ethanol <=> Acetaldehyde. Ethanol + NADP+ <=> Acetaldehyde + NADPH + H+ (R00746, EC 1.1.1.2). Catalysed by alcohol dehydrogenase (NADP+): N296_2348.
* Ethanol <=> Acetaldehyde. Ethanol + NAD+ <=> Acetaldehyde + NADH + H+ (R00754, EC 1.1.1.1). Catalysed by S-(hydroxymethyl)glutathione dehydrogenase / alcohol dehydrogenase: N296_3753; alcohol dehydrogenase, propanol-preferring: N296_5613; alcohol / (R,R)-butanediol / aldehyde dehydrogenase: N296_2185.
* 5-Phosphoribosylamine <=> 5-Phospho-alpha-D-ribose 1-diphosphate. 5-Phosphoribosylamine + Diphosphate + L-Glutamate <=> L-Glutamine + 5-Phospho-alpha-D-ribose 1-diphosphate + H2O (R01072, EC 2.4.2.14). Catalysed by amidophosphoribosyltransferase: purF (N296_3217).
* L-Leucine <=> 4-Methyl-2-oxopentanoate. L-Leucine + H2O + NAD+ <=> 4-Methyl-2-oxopentanoate + Ammonia + NADH + H+ (R01088, EC 1.4.1.9). Catalysed by leucine dehydrogenase: ldh.
* L-Leucine <=> 4-Methyl-2-oxopentanoate. L-Leucine + 2-Oxoglutarate <=> 4-Methyl-2-oxopentanoate + L-Glutamate (R01090, EC 2.6.1.42). Catalysed by branched-chain amino acid aminotransferase: ilvE.
* Butanoyl-CoA <=> Crotonoyl-CoA. Butanoyl-CoA + NAD+ <=> Crotonoyl-CoA + NADH + H+ (R01171, EC 1.3.1.44). Catalysed by enoyl-[acyl-carrier protein] reductase / trans-2-enoyl-CoA reductase (NAD+): N296_3055.
* Butanoyl-CoA <=> Crotonoyl-CoA. Butanoyl-CoA + FAD <=> FADH2 + Crotonoyl-CoA (R01175, EC 1.3.8.1, 1.3.8.7). Catalysed by butyryl-CoA dehydrogenase: N296_2625; acyl-CoA dehydrogenase: N296_1577, N296_2623, N296_5151, N296_5167, N296_907.
* beta-D-Glucose <=> beta-D-Glucose 6-phosphate. ATP + beta-D-Glucose <=> ADP + beta-D-Glucose 6-phosphate (R01600, EC 2.7.1.2). Catalysed by glucokinase: glk.
* Apo-[acyl-carrier protein] <=> Acyl-carrier protein. CoA + Apo-[acyl-carrier protein] <=> Adenosine 3',5'-bisphosphate + Acyl-carrier protein (R01625, EC 2.7.8.7). Catalysed by enterobactin synthetase component D / holo-[acyl-carrier protein] synthase: N296_1202.
* alpha-D-Glucose <=> alpha-D-Glucose 6-phosphate. ATP + alpha-D-Glucose <=> ADP + alpha-D-Glucose 6-phosphate (R01786, EC 2.7.1.2). Catalysed by glucokinase: glk.
* (S)-3-Hydroxybutanoyl-CoA <=> Acetoacetyl-CoA. (S)-3-Hydroxybutanoyl-CoA + NAD+ <=> Acetoacetyl-CoA + NADH + H+ (R01975, EC 1.1.1.35). Catalysed by 3-hydroxyacyl-CoA dehydrogenase / enoyl-CoA hydratase / 3-hydroxybutyryl-CoA epimerase: N296_1785; 3-hydroxyacyl-CoA dehydrogenase / enoyl-CoA hydratase / 3-hydroxybutyryl-CoA epimerase / enoyl-CoA isomerase: fadB (N296_3120).
* N-Acetylornithine <=> N-Acetyl-L-glutamate 5-semialdehyde. N-Acetylornithine + 2-Oxoglutarate <=> N-Acetyl-L-glutamate 5-semialdehyde + L-Glutamate (R02283, EC 2.6.1.11). Catalysed by acetylornithine/N-succinyldiaminopimelate aminotransferase: N296_543.
* Prunasin <=> Mandelonitrile. Prunasin + H2O <=> Mandelonitrile + D-Glucose (R02558, EC 3.2.1.21). Catalysed by beta-glucosidase: bglX.
* (R,R)-Butane-2,3-diol <=> (R)-Acetoin. (R,R)-Butane-2,3-diol + NAD+ <=> (R)-Acetoin + NADH + H+ (R02946, EC 1.1.1.4). Catalysed by (R,R)-butanediol dehydrogenase / meso-butanediol dehydrogenase / diacetyl reductase: N296_4227, N296_4285; meso-butanediol dehydrogenase / (S,S)-butanediol dehydrogenase / diacetyl reductase: N296_4280; alcohol / (R,R)-butanediol / aldehyde dehydrogenase: N296_2185.
* Prunasin <=> Amygdalin. Prunasin + D-Glucose <=> Amygdalin + H2O (R02985, EC 3.2.1.21). Catalysed by beta-glucosidase: bglX.
* (S)-3-Hydroxybutanoyl-CoA <=> Crotonoyl-CoA. (S)-3-Hydroxybutanoyl-CoA <=> Crotonoyl-CoA + H2O (R03026, EC 4.2.1.17). Catalysed by enoyl-CoA hydratase: N296_1674, N296_3715; 3-hydroxyacyl-CoA dehydrogenase / enoyl-CoA hydratase / 3-hydroxybutyryl-CoA epimerase: N296_1785; 3-hydroxyacyl-CoA dehydrogenase / enoyl-CoA hydratase / 3-hydroxybutyryl-CoA epimerase / enoyl-CoA isomerase: fadB.
* (S)-2-Methylbutanoyl-CoA <=> 2-Methylbut-2-enoyl-CoA. (S)-2-Methylbutanoyl-CoA + Acceptor <=> 2-Methylbut-2-enoyl-CoA + Reduced acceptor (R03172, EC 1.3.8.1, 1.3.8.7). Catalysed by butyryl-CoA dehydrogenase: N296_2625; acyl-CoA dehydrogenase: N296_1577, N296_2623, N296_5151, N296_5167, N296_907.
* Links (S)-2-Methylbutanoyl-CoA and CoA. (S)-2-Methylbutanoyl-CoA + Enzyme N6-(dihydrolipoyl)lysine <=> CoA + [Dihydrolipoyllysine-residue (2-methylpropanoyl)transferase] S-(2-methylbutanoyl)dihydrolipoyllysine (R03174, EC 2.3.1.168). Catalysed by 2-oxoisovalerate dehydrogenase E2 component (dihydrolipoyl transacylase): bkdB (N296_2322), N296_3536.
* (S,S)-Butane-2,3-diol <=> (S)-Acetoin. (S,S)-Butane-2,3-diol + NAD+ <=> (S)-Acetoin + NADH + H+ (R03707, EC 1.1.1.76). Catalysed by meso-butanediol dehydrogenase / (S,S)-butanediol dehydrogenase / diacetyl reductase: N296_4280.
* 5-Phosphoribosylamine <=> 5'-Phosphoribosylglycinamide. ATP + 5-Phosphoribosylamine + Glycine <=> ADP + Orthophosphate + 5'-Phosphoribosylglycinamide (R04144, EC 6.3.4.13). Catalysed by phosphoribosylamine---glycine ligase: purD (N296_5025).
* 5'-Phosphoribosylglycinamide <=> 5'-Phosphoribosyl-N-formylglycinamide. 10-Formyltetrahydrofolate + 5'-Phosphoribosylglycinamide <=> Tetrahydrofolate + 5'-Phosphoribosyl-N-formylglycinamide (R04325, EC 2.1.2.2). Catalysed by phosphoribosylglycinamide formyltransferase 1: purN (N296_977).
* 5'-Phosphoribosyl-N-formylglycinamide <=> 2-(Formamido)-N1-(5'-phosphoribosyl)acetamidine. ATP + 5'-Phosphoribosyl-N-formylglycinamide + L-Glutamine + H2O <=> ADP + Orthophosphate + 2-(Formamido)-N1-(5'-phosphoribosyl)acetamidine + L-Glutamate (R04463, EC 6.3.5.3). Catalysed by phosphoribosylformylglycinamidine synthase: purL (N296_3887).
* 2-(Formamido)-N1-(5'-phosphoribosyl)acetamidine <=> Aminoimidazole ribotide. ATP + 2-(Formamido)-N1-(5'-phosphoribosyl)acetamidine <=> ADP + Orthophosphate + Aminoimidazole ribotide (R04208, EC 6.3.3.1). Catalysed by phosphoribosylformylglycinamidine cyclo-ligase: purM (N296_978).
* Aminoimidazole ribotide <=> 5-Carboxyamino-1-(5-phospho-D-ribosyl)imidazole. ATP + Aminoimidazole ribotide + HCO3- <=> ADP + Orthophosphate + 5-Carboxyamino-1-(5-phospho-D-ribosyl)imidazole (R07404, EC 6.3.4.18). Catalysed by 5-(carboxyamino)imidazole ribonucleotide synthase: purK (N296_5611).
* 5-Carboxyamino-1-(5-phospho-D-ribosyl)imidazole <=> 1-(5-Phospho-D-ribosyl)-5-amino-4-imidazolecarboxylate (R07405, EC 5.4.99.18). Catalysed by 5-(carboxyamino)imidazole ribonucleotide mutase: purE (N296_5612).
* 1-(5-Phospho-D-ribosyl)-5-amino-4-imidazolecarboxylate <=> 1-(5'-Phosphoribosyl)-5-amino-4-(N-succinocarboxamide)-imidazole. ATP + 1-(5-Phospho-D-ribosyl)-5-amino-4-imidazolecarboxylate + L-Aspartate <=> ADP + Orthophosphate + 1-(5'-Phosphoribosyl)-5-amino-4-(N-succinocarboxamide)-imidazole (R04591, EC 6.3.2.6). Catalysed by phosphoribosylaminoimidazole-succinocarboxamide synthase: purC (N296_1046).
* 1-(5'-Phosphoribosyl)-5-amino-4-(N-succinocarboxamide)-imidazole <=> 1-(5'-Phosphoribosyl)-5-amino-4-imidazolecarboxamide. 1-(5'-Phosphoribosyl)-5-amino-4-(N-succinocarboxamide)-imidazole <=> Fumarate + 1-(5'-Phosphoribosyl)-5-amino-4-imidazolecarboxamide (R04559, EC 4.3.2.2). Catalysed by adenylosuccinate lyase: purB (N296_2709).
* 1-(5'-Phosphoribosyl)-5-amino-4-imidazolecarboxamide <=> 1-(5'-Phosphoribosyl)-5-formamido-4-imidazolecarboxamide. 10-Formyltetrahydrofolate + 1-(5'-Phosphoribosyl)-5-amino-4-imidazolecarboxamide <=> Tetrahydrofolate + 1-(5'-Phosphoribosyl)-5-formamido-4-imidazolecarboxamide (R04560, EC 2.1.2.3). Catalysed by phosphoribosylaminoimidazolecarboxamide formyltransferase / IMP cyclohydrolase: purH.
* 5'-Phosphoribosylglycinamide <=> 5'-Phosphoribosyl-N-formylglycinamide. Formate + ATP + 5'-Phosphoribosylglycinamide <=> ADP + Orthophosphate + 5'-Phosphoribosyl-N-formylglycinamide (R06974, EC 6.3.1.21). Catalysed by phosphoribosylglycinamide formyltransferase 2: purT (N296_3875).
* (2S,3S)-3-Hydroxy-2-methylbutanoyl-CoA <=> 2-Methylacetoacetyl-CoA. (2S,3S)-3-Hydroxy-2-methylbutanoyl-CoA + NAD+ <=> 2-Methylacetoacetyl-CoA + NADH + H+ (R04203, EC 1.1.1.35). Catalysed by 3-hydroxyacyl-CoA dehydrogenase / enoyl-CoA hydratase / 3-hydroxybutyryl-CoA epimerase: N296_1785; 3-hydroxyacyl-CoA dehydrogenase / enoyl-CoA hydratase / 3-hydroxybutyryl-CoA epimerase / enoyl-CoA isomerase: fadB.
* (2S,3S)-3-Hydroxy-2-methylbutanoyl-CoA <=> 2-Methylbut-2-enoyl-CoA. (2S,3S)-3-Hydroxy-2-methylbutanoyl-CoA <=> 2-Methylbut-2-enoyl-CoA + H2O (R04204, EC 4.2.1.17). Catalysed by enoyl-CoA hydratase: N296_1674, N296_3715; 3-hydroxyacyl-CoA dehydrogenase / enoyl-CoA hydratase / 3-hydroxybutyryl-CoA epimerase: N296_1785; 3-hydroxyacyl-CoA dehydrogenase / enoyl-CoA hydratase / 3-hydroxybutyryl-CoA epimerase / enoyl-CoA isomerase: fadB.
* 2-Octaprenyl-6-methoxy-1,4-benzoquinone <=> 2-Octaprenyl-3-methyl-6-methoxy-1,4-benzoquinone. 2-Octaprenyl-6-methoxy-1,4-benzoquinone + S-Adenosyl-L-methionine <=> 2-Octaprenyl-3-methyl-6-methoxy-1,4-benzoquinone + S-Adenosyl-L-homocysteine (R04990). Catalysed by demethylmenaquinone methyltransferase / 2-methoxy-6-polyprenyl-1,4-benzoquinol methylase: N296_5236.
* Ethanol <=> Acetaldehyde. Ethanol + 2 Ferricytochrome c <=> 2 Ferrocytochrome c + Acetaldehyde + 2 H+ (R05198, EC 1.1.2.8). Catalysed by alcohol dehydrogenase (cytochrome c): exaA (N296_2045).
* 2-Octaprenyl-3-methyl-5-hydroxy-6-methoxy-1,4-benzoquinone <=> Ubiquinone-8. 2-Octaprenyl-3-methyl-5-hydroxy-6-methoxy-1,4-benzoquinone + S-Adenosyl-L-methionine <=> Ubiquinone-8 + S-Adenosyl-L-homocysteine (R05614, EC 2.1.1.64). Catalysed by 2-polyprenyl-6-hydroxyphenyl methylase / 3-demethylubiquinone-9 3-methyltransferase: ubiG.
* Ethanol <=> Acetaldehyde. Ethanol + Ubiquinone <=> Acetaldehyde + Ubiquinol (R09479, EC 1.1.5.5). Catalysed by alcohol dehydrogenase (quinone), cytochrome c subunit: N296_2339.
* meso-2,3-Butanediol <=> (S)-Acetoin. meso-2,3-Butanediol + NAD+ <=> (S)-Acetoin + NADH + H+ (R10504, EC 1.1.1.-). Catalysed by (R,R)-butanediol dehydrogenase / meso-butanediol dehydrogenase / diacetyl reductase: N296_4227, N296_4285.
* meso-2,3-Butanediol <=> (R)-Acetoin. meso-2,3-Butanediol + NAD+ <=> (R)-Acetoin + NADH + H+ (R10505, EC 1.1.1.-). Catalysed by meso-butanediol dehydrogenase / (S,S)-butanediol dehydrogenase / diacetyl reductase: N296_4280.
* Dihydro-heme d1 <=> Heme d1. Dihydro-heme d1 + Acceptor <=> Heme d1 + Reduced acceptor (R12698). Catalysed by dihydro-heme d1 dehydrogenase: N296_521.
* UDP-glucose <=> D-Glucose 1-phosphate. UTP + D-Glucose 1-phosphate <=> Diphosphate + UDP-glucose (R00289, EC 2.7.7.9). Catalysed by UTP--glucose-1-phosphate uridylyltransferase: galU (N296_2087).
* D-Fructose <=> D-Fructose 6-phosphate. ATP + D-Fructose <=> ADP + D-Fructose 6-phosphate (R00760, EC 2.7.1.4). Catalysed by fructokinase: N296_2418.
* (S)-3-Methyl-2-oxopentanoic acid + Enzyme N6-(lipoyl)lysine <=> [Dihydrolipoyllysine-residue (2-methylpropanoyl)transferase] S-(2-methylbutanoyl)dihydrolipoyllysine + CO2 (R04225, EC 1.2.4.4). Catalysed by 2-oxoisovalerate dehydrogenase E1 component subunit alpha: bkdA1 (N296_2320), pdhA (N296_3539); 2-oxoisovalerate dehydrogenase E1 component subunit beta: bkdA2 (N296_2321), N296_3538.
* Enzyme N6-(dihydrolipoyl)lysine + NAD+ <=> Enzyme N6-(lipoyl)lysine + NADH + H+ (R07618, EC 1.8.1.4). Catalysed by dihydrolipoyl dehydrogenase: lpdA.
* (2E)-3-(4-Hydroxyphenyl)-2-isocyanoprop-2-enoate <=> Paerucumarin (R12884). Catalysed by paerucumarin biosynthesis protein PvcC: N296_2329; paerucumarin biosynthesis protein PvcD: N296_2330.

## Other genes on the map
* N296_604: rhodanese-like domain protein [K02439; EC 2.8.1.1]
* plsX (N296_3074): fatty acid/phospholipid synthesis protein PlsX [K03621; EC 2.3.1.274]
* N296_2459: pyridine nucleotide-disulfide oxidoreductase family protein [K10531; EC 1.14.13.195, 1.14.13.196]
* aguB (N296_299): N-carbamoylputrescine amidase [K12251; EC 3.5.1.53]
* pvcB (N296_2328): paerucumarin biosynthesis protein PvcB [K22874; EC 1.14.20.9, 1.14.20.10]
* N296_2327: pyoverdine/dityrosine biosynthesis family protein [K22952; EC 4.1.99.24]
* N296_4040: hypothetical protein [K24843]

The pathway described above: Biosynthesis of secondary metabolites - Pseudomonas aeruginosa PAO1-VE2
KEGG pathway paei01110

## Modules complete in this genome
* Valine/isoleucine biosynthesis, pyruvate => valine / 2-oxobutanoate => isoleucine (M00019)
* Cysteine biosynthesis, serine => cysteine (M00021)
* Shikimate pathway, phosphoenolpyruvate + erythrose-4P => chorismate (M00022)
* Tryptophan biosynthesis, chorismate => tryptophan (M00023)
* Phenylalanine biosynthesis, chorismate => phenylpyruvate => phenylalanine (M00024)
* Riboflavin biosynthesis, plants and bacteria, GTP => riboflavin/FMN/FAD (M00125)
* Histidine biosynthesis, PRPP => histidine (M00026)
* Tyrosine biosynthesis, chorismate => arogenate => tyrosine (M00040)
* Ubiquinone biosynthesis, prokaryotes, chorismate (+ polyprenyl-PP) => ubiquinol (M00117)
* Pantothenate biosynthesis, valine/L-aspartate => pantothenate (M00119)
* Threonine biosynthesis, aspartate => homoserine => threonine (M00018)
* Heme biosynthesis, plants and bacteria, glutamate => heme (M00121)
* Leucine biosynthesis, 2-oxoisovalerate => 2-oxoisocaproate (M00432)
* Siroheme biosynthesis, glutamyl-tRNA => siroheme (M00846)
* dTDP-L-Rha biosynthesis, Glc-1P => dTDP-L-Rha (M00793)
* Pyocyanine biosynthesis, chorismate => pyocyanine (M00835)
* Ubiquinone biosynthesis, O2-independent, prokaryotes, chorismate (+ polyprenyl-PP) => ubiquinol (M00989)
* PQS (Pseudomonas quinolone signal) biosynthesis, anthranilate (+ octanoyl-CoA) => HHQ => PQS (M01065)
* Paerucumarin biosynthesis, tyrosine => paerucumarin (M01068)
